Cardiolipin Biosynthesis CL(i-12:0/i-12:0/i-17:0/18:0) (SMP0376468)

Organism: Homo sapiens
Category: Metabolite Pathway / Metabolic

Description:
Cardiolipin (CL) is an important component of the inner mitochondrial membrane where it constitutes about 20% of the total lipid composition. It is essential for the optimal function of numerous enzymes that are involved in mitochondrial energy metabolism (Wikipedia). Cardiolipin biosynthesis occurs mainly in the mitochondria, but there also exists an alternative synthesis route for CDP-diacylglycerol that takes place in the endoplasmic reticulum. This second route may supplement this pathway. All membrane-localized enzymes are coloured dark green in the image. First, dihydroxyacetone phosphate (or glycerone phosphate) from glycolysis is used by the cytosolic enzyme glycerol-3-phosphate dehydrogenase [NAD(+)] to synthesize sn-glycerol 3-phosphate. Second, the mitochondrial outer membrane enzyme glycerol-3-phosphate acyltransferase esterifies an acyl-group to the sn-1 position of sn-glycerol 3-phosphate to form 1-acyl-sn-glycerol 3-phosphate (lysophosphatidic acid or LPA). Third, the enzyme 1-acyl-sn-glycerol-3-phosphate acyltransferase converts LPA into phosphatidic acid (PA or 1,2-diacyl-sn-glycerol 3-phosphate) by esterifying an acyl-group to the sn-2 position of the glycerol backbone. PA is then transferred to the inner mitochondrial membrane to continue cardiolipin synthesis. Fourth, magnesium-dependent phosphatidate cytidylyltransferase catalyzes the conversion of PA into CDP-diacylglycerol. Fifth, CDP-diacylglycerol--glycerol-3-phosphate 3-phosphatidyltransferase synthesizes phosphatidylglycerophosphate (PGP). Sixth, phosphatidylglycerophosphatase and protein-tyrosine phosphatase dephosphorylates PGP to form phosphatidylglycerol (PG). Last, cardiolipin synthase catalyzes the synthesis of cardiolipin by transferring a phosphatidyl group from a second CDP-diacylglycerol to PG. It requires a divalent metal cation cofactor.

Proteins:
Glycerol-3-phosphate dehydrogenase [NAD(+)], cytoplasmic (GPD1, P21695); 1-Acyl-sn-glycerol-3-phosphate acyltransferase epsilon (AGPAT5, Q9NUQ2); Phosphatidate cytidylyltransferase 2 (CDS2, O95674); CDP-diacylglycerol--glycerol-3-phosphate 3-phosphatidyltransferase, mitochondrial (PGS1, Q32NB8); Phosphatidylglycerophosphatase and protein-tyrosine phosphatase 1 (PTPMT1, Q8WUK0); Cardiolipin synthase (CRLS1, Q9UJA2); Glycerol-3-phosphate acyltransferase

Genes in the diagram:
GPAM

Metabolites:
CDP-DG(i-12:0/i-12:0); Coenzyme A; Cytidine monophosphate; Cytidine triphosphate; Dihydroxyacetone phosphate; Glycerol 3-phosphate; Hydrogen Ion; Isododecanoyl-CoA; LysoPA(i-12:0/0:0); NAD; NADH; PA(i-12:0/i-12:0); PG(16:0/16:0); PGP(i-12:0/i-12:0); Phosphate; Pyrophosphate; Water

Reactions among these elements:
1. Dihydroxyacetone phosphate + NADH => Glycerol 3-phosphate + NAD; catalyst: Glycerol-3-phosphate dehydrogenase [NAD(+)], cytoplasmic (GPD1)
2. Isododecanoyl-CoA + Glycerol 3-phosphate => Coenzyme A + LysoPA(i-12:0/0:0); catalyst: Glycerol-3-phosphate acyltransferase (GPAM)
3. LysoPA(i-12:0/0:0) + Isododecanoyl-CoA => PA(i-12:0/i-12:0) + Coenzyme A; catalyst: 1-Acyl-sn-glycerol-3-phosphate acyltransferase epsilon (AGPAT5)
4. Cytidine triphosphate + PA(i-12:0/i-12:0) => Pyrophosphate + CDP-DG(i-12:0/i-12:0); catalyst: Phosphatidate cytidylyltransferase 2 (CDS2)
5. CDP-DG(i-12:0/i-12:0) + Glycerol 3-phosphate => PGP(i-12:0/i-12:0) + Cytidine monophosphate; catalyst: CDP-diacylglycerol--glycerol-3-phosphate 3-phosphatidyltransferase, mitochondrial (PGS1)

References:
PMID 16678169, PMID 21173190, PMID 22409430, PMID 18238778, PMID 16460752, PMID 24549054, PMID 7772607, PMID 14702039, PMID 17974005